EintestinalisATCC50506 (maureencarey/paradigm): Exchange and demand reactions
Organism: an organism or community that the file does not name
141 reactions.

Boundary reactions, cytosol, both ways: lipid.

Boundary reactions, extracellular space, both ways: L-Aspartate; Coprogen; L-Cysteine; Dodecanoate (n-C12:0); Iron (Fe3+); Fe(III)dicitrate; Ferrichrome; Gamma-butyrobetaine; Isethionic acid; Potassium; Sodium; Protoheme C34H30FeN4O4; Putrescine; Taurine C2H7NO3S; Tetradecanoate (n-C14:0); Zinc; H+; Aerobactin; Citrate; Cold adapted KDO(2)-lipid (A); L-Carnitine; Fe(III)hydroxamate; Reduced glutathione; Magnesium; Manganese; Molybdate; Octadecenoate (n-C18:1); Ornithine; Sulfate; Sulfoacetate; Trehalose; KDO(2)-lipid IV(A); H2O; Ergosterol; Hexadecanoate (n-C16:0); Hexadecenoate (n-C16:1); Octadecanoate (n-C18:0); L-Glutamate; L-Proline; D-Ribose; Sulfite; Zymosterol; D-Glucose; Iron; Spermidine; Choline sulfate; D-Xylose; Thiosulfate; Calcium; L-Arginine; D-Methionine; Fe2+; Cys Gly; L-Glutamine; Glycine betaine; Nickel; Phosphatidylethanolamine (18:0/18:2(9Z,12Z)); Phosphatidylethanolamine (18:1(11Z)/18:2(9Z,12Z)); Phosphatidylethanolamine (18:1(11Z)/18:3(5Z,9Z,12Z)); Phosphatidylethanolamine (18:1(9Z)/18:1(9Z)); Phosphatidylethanolamine (18:1(9Z)/18:4(5Z,9Z,12Z,15Z)); Phosphatidylglycerophosphate (1-(11Z)-octadecenoyl,2-hexadecanoyl, 18:1(11Z)/16:0); Crotonobetaine; ARSENOBETAINE C5H11AsO2; L-Methionine; Methanesulfonate; Proline betaine; Decanoate (n-C10:0); Butanesulfonate; Choline; Ethanesulfonate; Generic ferrioxamine-Fe-III; Hexanoate (n-C6:0); Core oligosaccharide lipid A; KDO(2)-lipid (A); Octanoate (n-C8:0); Tungstate; Fecosterol; Peptide; Cellobiose; Chromate; Laminaribiose; 1-Phosphatidyl-D-myo-inositol (1-(9Z)-octadecenoyl,2-hexadecanoyl, 18:1(9Z)/16:0); Phosphatidylethanolamine (18:0/18:1(9Z)); Phosphatidylethanolamine (18:1(9Z)/18:2(9Z,12Z)); Phosphatidylglycerol (1-(11Z)-octadecenoyl,2-hexadecanoyl, 18:1(11Z)/16:0); Phosphatidylglycerol (1-(9Z)-octadecenoyl,2-hexadecanoyl, 18:1(9Z)/16:0); Phosphatidylglycerophosphate (1-(9Z)-octadecenoyl,2-hexadecanoyl, 18:1(9Z)/16:0); Cob II alamin C62H88CoN13O14P; Ectoine; Ferrichrome C24H38FeN9O11; Tetradecenoate (n-C14:1); D-Allose; Episterol; Co2+; Phosphatidylethanolamine (18:0/18:3(5Z,9Z,12Z)); Phosphatidylethanolamine (18:0/18:4(5Z,9Z,12Z,15Z)); Phosphatidylethanolamine (18:1(11Z)/18:1(9Z)); Phosphatidylethanolamine (18:1(11Z)/18:4(5Z,9Z,12Z,15Z)); Phosphatidylethanolamine (18:2(9Z,12Z)/18:3(5Z,9Z,12Z)); Lanosterol; 1-Phosphatidyl-D-myo-inositol (1-(11Z)-octadecenoyl,2-hexadecanoyl, 18:1(11Z)/16:0); Phosphatidylethanolamine (18:1(9Z)/18:3(5Z,9Z,12Z)); 1,2-ditetradecanoyl-sn-glycerol 3-phosphate; 1,2-dihexadecanoyl-sn-glycerol 3-phosphate; Phosphatidylethanolamine (ditetradecanoyl, n-C14:0); Phosphatidylglycerol (dihexadecanoyl, n-C16:0); Phosphatidylglycerophosphate (didodecanoyl, n-C12:0); Phosphatidylglycerophosphate (ditetradec-7-enoyl, n-C14:1); 1,2-didodecanoyl-sn-glycerol 3-phosphate; 1,2-dihexadec-9-enoyl-sn-glycerol 3-phosphate; 1,2-dioctadecanoyl-sn-glycerol 3-phosphate; 1,2-dioctadec-11-enoyl-sn-glycerol 3-phosphate; Phosphatidylethanolamine (ditetradec-7-enoyl, n-C14:1); Phosphatidylglycerol (dihexadec-9-enoyl, n-C16:1); Phosphatidylethanolamine (didodecanoyl, n-C12:0); Phosphatidylglycerophosphate (dihexadecanoyl, n-C16:0); Phosphatidylethanolamine (dioctadecanoyl, n-C18:0); Phosphatidylglycerophosphate (dioctadec-11-enoyl, n-C18:1); Phosphatidylethanolamine (dioctadec-11-enoyl, n-C18:1); Phosphatidylglycerol (ditetradec-7-enoyl, n-C14:1); Phosphatidylglycerol (dioctadecanoyl, n-C18:0); Phosphatidylglycerophosphate (ditetradecanoyl, n-C14:0); 1,2-ditetradec-7-enoyl-sn-glycerol 3-phosphate; Heptosyl-glucosyl-heptosyl-heptosyl-kdo2-lipidA; Heptosyl-glucosyl-heptosyl-heptosyl-kdo2-lipidA (glucosediamine); Phosphatidylethanolamine (dihexadecanoyl, n-C16:0); Phosphatidylethanolamine (dihexadec-9enoyl, n-C16:1); Phosphatidylglycerol (didodecanoyl, n-C12:0); Phosphatidylglycerol (ditetradecanoyl, n-C14:0); Phosphatidylglycerol (dioctadec-11-enoyl, n-C18:1); Phosphatidylglycerophosphate (dihexadec-9-enoyl, n-C16:1); Phosphatidylglycerophosphate (dioctadecanoyl, n-C18:0); L-Leucine; L-Lysine; L-Valine; Adenosine 3',5'-bisphosphate; L-Threonine; L-Histidine.

Boundary reactions, extracellular, both ways: protein.